One subsystem of 1218108.3 (emmamglass/ProbioticsAndWomensHealth), a genome-scale metabolic model of Empedobacter brevis NBRC 14943 = ATCC 43319: 3 reactions and 3 genes.
The model file names no subsystems; reactions are grouped by the subsystem or pathway that their identifiers have in BiGG, VMH, KEGG or MetaCyc, so a group may be only a fragment of its pathway.
Identifiers like bis:DXK01_002960 are KEGG genes, often of other species, which seem to stand in for this genome's matching genes.

- H2O + (R)-Prunasin <-> Mandelonitrile + ALPHA-D-GLUCOSE in the cytosol. (R)-Prunasin beta-D-glucohydrolase (EC 3.2.1.118), encoded by bis:DXK01_002960 or ebv:F0358_14700.
- (R)-Prunasin + ALPHA-D-GLUCOSE <-> (R)-Amygdalin + H2O in the cytosol. amygdalin beta-glucosidase (EC 3.2.1.117), encoded by bis:DXK01_002960 or ebv:F0358_14700.
- L-3-Cyanoalanine + L-Glutamate <-> gamma-Glutamyl-beta-cyanoalanine + H2O in the cytosol. (5-Glutamyl)-peptide:amino-acid 5-glutamyltransferase (EC 2.3.2.2), encoded by ebv:F0358_06610.

Subsystem: Cyanoamino acid metabolism